AGORA2 Escherichia coli KTE90: Transport, periplasmatic (part 4 of 6)
Organism: Escherichia coli KTE90
1163 reactions.

580. Glycyl-L-aspartate diffusion extracellular to periplasm (GLYASPtex)
   Glycyl-L-aspartate [extracellular space] <-> Glycyl-L-aspartate [periplasm]

581. Glycyl-L-aspartate transport via ABC system, periplasmatic (GLYASPabcpp)
   ATP [cytosol] + Glycyl-L-aspartate [periplasm] + H2O [cytosol] -> ADP [cytosol] + Glycyl-L-aspartate [cytosol] + H+ [cytosol] + phosphate [cytosol]

582. glycine betaine diffusion extracellular to periplasm (GLYBtex)
   glycine betaine [extracellular space] <-> glycine betaine [periplasm]

583. Glycine betaine transport via ABC system, periplasmatic (GLYBabcpp)
   ATP [cytosol] + glycine betaine [periplasm] + H2O [cytosol] -> ADP [cytosol] + glycine betaine [cytosol] + H+ [cytosol] + phosphate [cytosol]

584. Glycine betaine transport via proton symport, reversible, periplasmatic (GLYBt2rpp)
   glycine betaine [periplasm] + H+ [periplasm] <-> glycine betaine [cytosol] + H+ [cytosol]

585. Glycerol 3-phosphate diffusion extracellular to periplasm (GLYC3Ptex)
   Glycerol 3-phosphate [extracellular space] <-> Glycerol 3-phosphate [periplasm]

586. sn-Glycerol 3-phosphate transport via ABC system, periplasmatic (GLYC3Pabcpp), EC 3.6.3.20
   ATP [cytosol] + Glycerol 3-phosphate [periplasm] + H2O [cytosol] -> ADP [cytosol] + Glycerol 3-phosphate [cytosol] + H+ [cytosol] + phosphate [cytosol]

587. glycerol-3-phosphate transport in via proton symport irreversible, periplasmatic (GLYC3Ptipp)
   Glycerol 3-phosphate [periplasm] + H+ [periplasm] -> Glycerol 3-phosphate [cytosol] + H+ [cytosol]

588. glycolate diffusion extracellular to periplasm (GLYCLTtex)
   glycolate [extracellular space] <-> glycolate [periplasm]

589. glycolate transport via proton symport, reversible, periplasmatic (GLYCLTt2rpp)
   glycolate [periplasm] + H+ [periplasm] <-> glycolate [cytosol] + H+ [cytosol]

590. Gly-Cys diffusion extracellular to periplasm (GLYCYStex)
   Gly-Cys [extracellular space] <-> Gly-Cys [periplasm]

591. Gly-Cys ABC transporter, periplasmatic (GLYCYSabcpp)
   ATP [cytosol] + Gly-Cys [periplasm] + H2O [cytosol] -> ADP [cytosol] + Gly-Cys [cytosol] + H+ [cytosol] + phosphate [cytosol]

592. Glycerol diffusion extracellular to periplasm (GLYCtex)
   Glycerol [extracellular space] <-> Glycerol [periplasm]

593. Glycerol Transport via Channel, periplasmatic (GLYCtpp)
   Glycerol [cytosol] <-> Glycerol [periplasm]

594. Glycyl-L-glutamine diffusion extracellular to periplasm (GLYGLNtex)
   Glycyl-L-glutamine [extracellular space] <-> Glycyl-L-glutamine [periplasm]

595. Glycyl-L-glutamine transport via ABC system, periplasmatic (GLYGLNabcpp)
   ATP [cytosol] + Glycyl-L-glutamine [periplasm] + H2O [cytosol] -> ADP [cytosol] + Glycyl-L-glutamine [cytosol] + H+ [cytosol] + phosphate [cytosol]

596. Glycyl-L-glutamate diffusion extracellular to periplasm (GLYGLUtex)
   Glycyl-L-glutamate [extracellular space] <-> Glycyl-L-glutamate [periplasm]

597. Glycyl-L-glutamate transport via ABC system, periplasmatic (GLYGLUabcpp)
   ATP [cytosol] + Glycyl-L-glutamate [periplasm] + H2O [cytosol] -> ADP [cytosol] + Glycyl-L-glutamate [cytosol] + H+ [cytosol] + phosphate [cytosol]

598. Glycylleucine diffusion extracellular to periplasm (GLYLEUtex)
   Glycylleucine [extracellular space] <-> Glycylleucine [periplasm]

599. Transport of Glycylleucine by the Apical Pept1 Amino Acid Transporters, periplasmatic (GLYLEUPEPT1tcpp)
   Glycylleucine [periplasm] + H+ [periplasm] -> Glycylleucine [cytosol] + H+ [cytosol]

600. Glycyl-L-methionine diffusion extracellular to periplasm (GLYMETtex)
   Glycyl-L-methionine [extracellular space] <-> Glycyl-L-methionine [periplasm]

601. Glycyl-L-methionine transport via ABC system, periplasmatic (GLYMETabcpp)
   ATP [cytosol] + Glycyl-L-methionine [periplasm] + H2O [cytosol] -> ADP [cytosol] + Glycyl-L-methionine [cytosol] + H+ [cytosol] + phosphate [cytosol]

602. Glycylphenylalanine diffusion extracellular to periplasm (GLYPHEtex)
   Glycylphenylalanine [extracellular space] <-> Glycylphenylalanine [periplasm]

603. Glycyl-L-phenylalanine transport via ABC system, periplasmatic (GLYPHEabcpp)
   ATP [cytosol] + Glycylphenylalanine [periplasm] + H2O [cytosol] -> ADP [cytosol] + Glycylphenylalanine [cytosol] + H+ [cytosol] + phosphate [cytosol]

604. Glycylproline diffusion extracellular to periplasm (GLYPROtex)
   Glycylproline [extracellular space] <-> Glycylproline [periplasm]

605. Glycyl-L-proline transport via ABC system, periplasmatic (GLYPROabcpp)
   ATP [cytosol] + Glycylproline [periplasm] + H2O [cytosol] -> ADP [cytosol] + Glycylproline [cytosol] + H+ [cytosol] + phosphate [cytosol]

606. Glycyl-L-tyrosine diffusion extracellular to periplasm (GLYTYRtex)
   Glycyl-L-tyrosine [extracellular space] <-> Glycyl-L-tyrosine [periplasm]

607. Glycyl-L-tyrosine transport via ABC system, periplasmatic (GLYTYRabcpp)
   ATP [cytosol] + Glycyl-L-tyrosine [periplasm] + H2O [cytosol] -> ADP [cytosol] + Glycyl-L-tyrosine [cytosol] + H+ [cytosol] + phosphate [cytosol]

608. Glycine diffusion extracellular to periplasm (GLYtex)
   Glycine [extracellular space] <-> Glycine [periplasm]

609. Glycine Reversible Transport via Proton Symport, periplasmatic (GLYt2rpp)
   Glycine [periplasm] + H+ [periplasm] <-> Glycine [cytosol] + H+ [cytosol]

610. Gemfibrozil 1-O-Beta-Glucuronide diffusion extracellular to periplasm (GMFL_GLCtex)
   Gemfibrozil 1-O-Beta-Glucuronide [extracellular space] <-> Gemfibrozil 1-O-Beta-Glucuronide [periplasm]

611. Glucuronate transport in via proton symport Gemfibrozil 1-O-Beta-Glucuronide, periplasmatic (GMFL_GLCt2pp)
   Gemfibrozil 1-O-Beta-Glucuronide [periplasm] + H+ [periplasm] -> Gemfibrozil 1-O-Beta-Glucuronide [cytosol] + H+ [cytosol]

612. M3 Glucuronide diffusion extracellular to periplasm (GMFL_MIII_GLCtex)
   M3 Glucuronide [extracellular space] <-> M3 Glucuronide [periplasm]

613. Glucuronate transport in via proton symport M3 Glucuronide, periplasmatic (GMFL_MIII_GLCt2pp)
   M3 Glucuronide [periplasm] + H+ [periplasm] -> M3 Glucuronide [cytosol] + H+ [cytosol]

614. beta-glucuronidase reaction product export Gemfibrozil M3 (Benzoic Acid Metabolite), periplasmatic (GMFL_MIIItepp)
   Gemfibrozil M3 (Benzoic Acid Metabolite) [cytosol] -> Gemfibrozil M3 (Benzoic Acid Metabolite) [periplasm]

615. Gemfibrozil M3 (Benzoic Acid Metabolite) diffusion extracellular to periplasm (GMFL_MIIItex)
   Gemfibrozil M3 (Benzoic Acid Metabolite) [extracellular space] <-> Gemfibrozil M3 (Benzoic Acid Metabolite) [periplasm]

616. M2 Glucuronide diffusion extracellular to periplasm (GMFL_MII_GLCtex)
   M2 Glucuronide [extracellular space] <-> M2 Glucuronide [periplasm]

617. Glucuronate transport in via proton symport M2 Glucuronide, periplasmatic (GMFL_MII_GLCt2pp)
   M2 Glucuronide [periplasm] + H+ [periplasm] -> M2 Glucuronide [cytosol] + H+ [cytosol]

618. beta-glucuronidase reaction product export Gemfibrozil M2 (Benzyl Alcohol Metabolite), periplasmatic (GMFL_MIItepp)
   Gemfibrozil M2 (Benzyl Alcohol Metabolite) [cytosol] -> Gemfibrozil M2 (Benzyl Alcohol Metabolite) [periplasm]

619. Gemfibrozil M2 (Benzyl Alcohol Metabolite) diffusion extracellular to periplasm (GMFL_MIItex)
   Gemfibrozil M2 (Benzyl Alcohol Metabolite) [extracellular space] <-> Gemfibrozil M2 (Benzyl Alcohol Metabolite) [periplasm]

620. M1 Glucuronide diffusion extracellular to periplasm (GMFL_MI_GLCtex)
   M1 Glucuronide [extracellular space] <-> M1 Glucuronide [periplasm]

621. Glucuronate transport in via proton symport M1 Glucuronide, periplasmatic (GMFL_MI_GLCt2pp)
   M1 Glucuronide [periplasm] + H+ [periplasm] -> M1 Glucuronide [cytosol] + H+ [cytosol]

622. beta-glucuronidase reaction product export Gemfibrozil M1 (4-Ring Hydroxylated Metabolite), periplasmatic (GMFL_MItepp)
   Gemfibrozil M1 (4-Ring Hydroxylated Metabolite) [cytosol] -> Gemfibrozil M1 (4-Ring Hydroxylated Metabolite) [periplasm]

623. Gemfibrozil M1 (4-Ring Hydroxylated Metabolite) diffusion extracellular to periplasm (GMFL_MItex)
   Gemfibrozil M1 (4-Ring Hydroxylated Metabolite) [extracellular space] <-> Gemfibrozil M1 (4-Ring Hydroxylated Metabolite) [periplasm]

624. beta-glucuronidase reaction product export Gemfibrozil, periplasmatic (GMFLtepp)
   Gemfibrozil [cytosol] -> Gemfibrozil [periplasm]

625. Gemfibrozil diffusion extracellular to periplasm (GMFLtex)
   Gemfibrozil [extracellular space] <-> Gemfibrozil [periplasm]

626. Guanosine diffusion extracellular to periplasm (GSNtex)
   Guanosine [extracellular space] <-> Guanosine [periplasm]

627. Guanosine Transport in via Proton Symport Reversible, periplasmatic (GSNt2rpp)
   Guanosine [periplasm] + H+ [periplasm] <-> Guanosine [cytosol] + H+ [cytosol]

628. glucuronide-thiomethyl-acetaminophen conjugate diffusion extracellular to periplasm (GTACMPtex)
   glucuronide-thiomethyl-acetaminophen conjugate [extracellular space] <-> glucuronide-thiomethyl-acetaminophen conjugate [periplasm]

629. Glucuronate transport in via proton symport glucuronide-thiomethyl-acetaminophen conjugate, periplasmatic (GTACMPt2pp)
   glucuronide-thiomethyl-acetaminophen conjugate [periplasm] + H+ [periplasm] -> glucuronide-thiomethyl-acetaminophen conjugate [cytosol] + H+ [cytosol]

630. Water diffusion extracellular to periplasm (H2Otex)
   H2O [extracellular space] <-> H2O [periplasm]

631. H2O Transport via Diffusion, periplasmatic (H2Otpp)
   H2O [periplasm] <-> H2O [cytosol]

632. hydrogen transport, periplasmatic (H2tdpp)
   Hydrogen [cytosol] <-> Hydrogen [periplasm]

633. Hydrogen diffusion extracellular to periplasm (H2tex)
   Hydrogen [extracellular space] <-> Hydrogen [periplasm]

634. Hexadecanoate (n-C16:0) diffusion extracellular to periplasm (HDCAtex)
   Hexadecanoate (n-C16:0) [extracellular space] <-> Hexadecanoate (n-C16:0) [periplasm]

635. Hexadecanoate transport via proton symport, periplasmatic (HDCAt2pp)
   H+ [periplasm] + Hexadecanoate (n-C16:0) [periplasm] -> H+ [cytosol] + Hexadecanoate (n-C16:0) [cytosol]

636. hexanesulfonate diffusion extracellular to periplasm (HEXStex)
   hexanesulfonate [extracellular space] <-> hexanesulfonate [periplasm]

637. hexanesulfonate transport via ABC system, periplasmatic (HEXSabcpp)
   ATP [cytosol] + H2O [cytosol] + hexanesulfonate [periplasm] -> ADP [cytosol] + H+ [cytosol] + hexanesulfonate [cytosol] + phosphate [cytosol]

638. Mercury (Hg+2) ABC transporter, periplasmatic (HG2abcpp)
   ATP [cytosol] + H2O [cytosol] + Hg2+ [cytosol] -> ADP [cytosol] + H+ [cytosol] + Hg2+ [periplasm] + phosphate [cytosol]

639. Hg2+ diffusion extracellular to periplasm (HG2tex)
   Hg2+ [extracellular space] <-> Hg2+ [periplasm]

640. L-histidine diffusion extracellular to periplasm (HIS_Ltex)
   L-histidine [extracellular space] <-> L-histidine [periplasm]

641. Transport of L-Histidine by Y+ Transporter, periplasmatic (HISCAT1pp)
   L-histidine [cytosol] <-> L-histidine [periplasm]

642. L-histidine transport via ABC system, periplasmatic (HISabcpp), EC 3.6.3.21
   ATP [cytosol] + H2O [cytosol] + L-histidine [periplasm] -> ADP [cytosol] + H+ [cytosol] + L-histidine [cytosol] + phosphate [cytosol]

643. L histidine transport in via proton symport, periplasmatic (HISt2pp)
   H+ [periplasm] + L-histidine [periplasm] -> H+ [cytosol] + L-histidine [cytosol]

644. Hesperetin 3,7-Diglucuronide diffusion extracellular to periplasm (HST_37_DIGLCtex)
   Hesperetin 3,7-Diglucuronide [extracellular space] <-> Hesperetin 3,7-Diglucuronide [periplasm]

645. Glucuronate transport in via proton symport Hesperetin 3 7-Diglucuronide, periplasmatic (HST_37_DIGLCt2pp)
   H+ [periplasm] + Hesperetin 3,7-Diglucuronide [periplasm] -> H+ [cytosol] + Hesperetin 3,7-Diglucuronide [cytosol]

646. Hesperetin 3-O-Glucuronide 7-Sulfate diffusion extracellular to periplasm (HST_3GLC_7Stex)
   Hesperetin 3-O-Glucuronide 7-Sulfate [extracellular space] <-> Hesperetin 3-O-Glucuronide 7-Sulfate [periplasm]

647. Glucuronate transport in via proton symport Hesperetin 3-O-Glucuronide 7-Sulfate, periplasmatic (HST_3GLC_7St2pp)
   H+ [periplasm] + Hesperetin 3-O-Glucuronide 7-Sulfate [periplasm] -> H+ [cytosol] + Hesperetin 3-O-Glucuronide 7-Sulfate [cytosol]

648. Hesperetin 3-O-Glucuronide (Aglycone Of Hesperidin) diffusion extracellular to periplasm (HST_3_GLCtex)
   Hesperetin 3-O-Glucuronide (Aglycone Of Hesperidin) [extracellular space] <-> Hesperetin 3-O-Glucuronide (Aglycone Of Hesperidin) [periplasm]

649. Glucuronate transport in via proton symport Hesperetin 3-O-Glucuronide (Aglycone Of Hesperidin), periplasmatic (HST_3_GLCt2pp)
   H+ [periplasm] + Hesperetin 3-O-Glucuronide (Aglycone Of Hesperidin) [periplasm] -> H+ [cytosol] + Hesperetin 3-O-Glucuronide (Aglycone Of Hesperidin) [cytosol]

650. beta-glucuronidase reaction product export Hesperetin 3-O-Glucuronide (Aglycone Of Hesperidin), periplasmatic (HST_3_GLCtepp)
   Hesperetin 3-O-Glucuronide (Aglycone Of Hesperidin) [cytosol] -> Hesperetin 3-O-Glucuronide (Aglycone Of Hesperidin) [periplasm]

651. beta-glucuronidase reaction product export Hesperetin 3-O-Sulfate, periplasmatic (HST_3_Stepp)
   Hesperetin 3-O-Sulfate [cytosol] -> Hesperetin 3-O-Sulfate [periplasm]

652. Hesperetin 3-O-Sulfate diffusion extracellular to periplasm (HST_3_Stex)
   Hesperetin 3-O-Sulfate [extracellular space] <-> Hesperetin 3-O-Sulfate [periplasm]

653. Hesperetin 7-O-Glucuronide 3-Sulfate diffusion extracellular to periplasm (HST_7GLC_3Stex)
   Hesperetin 7-O-Glucuronide 3-Sulfate [extracellular space] <-> Hesperetin 7-O-Glucuronide 3-Sulfate [periplasm]

654. Glucuronate transport in via proton symport Hesperetin 7-O-Glucuronide 3-Sulfate, periplasmatic (HST_7GLC_3St2pp)
   H+ [periplasm] + Hesperetin 7-O-Glucuronide 3-Sulfate [periplasm] -> H+ [cytosol] + Hesperetin 7-O-Glucuronide 3-Sulfate [cytosol]

655. Hesperetin 7-O-Glucuronide (Aglycone Of Hesperidin) diffusion extracellular to periplasm (HST_7_GLCtex)
   Hesperetin 7-O-Glucuronide (Aglycone Of Hesperidin) [extracellular space] <-> Hesperetin 7-O-Glucuronide (Aglycone Of Hesperidin) [periplasm]

656. Glucuronate transport in via proton symport Hesperetin 7-O-Glucuronide (Aglycone Of Hesperidin), periplasmatic (HST_7_GLCt2pp)
   H+ [periplasm] + Hesperetin 7-O-Glucuronide (Aglycone Of Hesperidin) [periplasm] -> H+ [cytosol] + Hesperetin 7-O-Glucuronide (Aglycone Of Hesperidin) [cytosol]

657. beta-glucuronidase reaction product export Hesperetin 7-O-Glucuronide (Aglycone Of Hesperidin), periplasmatic (HST_7_GLCtepp)
   Hesperetin 7-O-Glucuronide (Aglycone Of Hesperidin) [cytosol] -> Hesperetin 7-O-Glucuronide (Aglycone Of Hesperidin) [periplasm]

658. beta-glucuronidase reaction product export Hesperetin 7-O-Sulfate, periplasmatic (HST_7_Stepp)
   Hesperetin 7-O-Sulfate [cytosol] -> Hesperetin 7-O-Sulfate [periplasm]

659. Hesperetin 7-O-Sulfate diffusion extracellular to periplasm (HST_7_Stex)
   Hesperetin 7-O-Sulfate [extracellular space] <-> Hesperetin 7-O-Sulfate [periplasm]

660. beta-glucuronidase reaction product export Hesperetin, periplasmatic (HSTtepp)
   Hesperetin [cytosol] -> Hesperetin [periplasm]

661. Hesperetin diffusion extracellular to periplasm (HSTtex)
   Hesperetin [extracellular space] <-> Hesperetin [periplasm]

662. Hypoxanthine diffusion extracellular to periplasm (HXANtex)
   Hypoxanthine [extracellular space] <-> Hypoxanthine [periplasm]

663. Hypoxanthine transport irreversible, periplasmatic (HYXNtipp)
   Hypoxanthine [periplasm] -> Hypoxanthine [cytosol]

664. proton diffusion extracellular to periplasm (Htex)
   H+ [extracellular space] <-> H+ [periplasm]

665. ibuprofen acyl glucuronide diffusion extracellular to periplasm (IBUPGLUCtex)
   ibuprofen acyl glucuronide [extracellular space] <-> ibuprofen acyl glucuronide [periplasm]

666. Glucuronate transport in via proton symport ibuprofen acyl glucuronide, periplasmatic (IBUPGLUCt2pp)
   H+ [periplasm] + ibuprofen acyl glucuronide [periplasm] -> H+ [cytosol] + ibuprofen acyl glucuronide [cytosol]

667. beta-glucuronidase reaction product export ibuprofen-S, periplasmatic (IBUP_Stepp)
   ibuprofen-S [cytosol] -> ibuprofen-S [periplasm]

668. ibuprofen-S diffusion extracellular to periplasm (IBUP_Stex)
   ibuprofen-S [extracellular space] <-> ibuprofen-S [periplasm]

669. L-Idonate diffusion extracellular to periplasm (IDON_Ltex)
   L-Idonate [extracellular space] <-> L-Idonate [periplasm]

670. L-idonate transport via proton symport, reversible, periplasmatic (IDONt2rpp), EC 3.6.3
   H+ [periplasm] + L-Idonate [periplasm] <-> H+ [cytosol] + L-Idonate [cytosol]

671. L-isoleucine diffusion extracellular to periplasm (ILE_Ltex)
   L-isoleucine [extracellular space] <-> L-isoleucine [periplasm]

672. L-isoleucine transport via ABC system, periplasmatic (ILEabcpp)
   ATP [cytosol] + H2O [cytosol] + L-isoleucine [periplasm] -> ADP [cytosol] + H+ [cytosol] + L-isoleucine [cytosol] + phosphate [cytosol]

673. L-isoleucine reversible transport via proton symport, periplasmatic (ILEt2rpp)
   H+ [periplasm] + L-isoleucine [periplasm] <-> H+ [cytosol] + L-isoleucine [cytosol]

674. Indomethacin Glucuronide diffusion extracellular to periplasm (IMN_GLCtex)
   Indomethacin Glucuronide [extracellular space] <-> Indomethacin Glucuronide [periplasm]

675. Glucuronate transport in via proton symport Indomethacin Glucuronide, periplasmatic (IMN_GLCt2pp)
   H+ [periplasm] + Indomethacin Glucuronide [periplasm] -> H+ [cytosol] + Indomethacin Glucuronide [cytosol]

676. beta-glucuronidase reaction product export Indomethacin, periplasmatic (IMNtepp)
   Indomethacin [cytosol] -> Indomethacin [periplasm]

677. Indomethacin diffusion extracellular to periplasm (IMNtex)
   Indomethacin [extracellular space] <-> Indomethacin [periplasm]

678. indole-3-acetate diffusion extracellular to periplasm (IND3ACtex)
   indole-3-acetate [extracellular space] <-> indole-3-acetate [periplasm]

679. Indole-3-acetate transport in via proton symport reversible, periplasmatic (IND3ACt2rpp)
   H+ [periplasm] + indole-3-acetate [periplasm] <-> H+ [cytosol] + indole-3-acetate [cytosol]

680. Indole diffusion extracellular to periplasm (INDOLEtex)
   Indole [extracellular space] <-> Indole [periplasm]

681. Indole transport via proton symport, reversible, periplasmatic (INDOLEt2rpp)
   H+ [periplasm] + Indole [periplasm] <-> H+ [cytosol] + Indole [cytosol]

682. Inosine diffusion extracellular to periplasm (INStex)
   Inosine [extracellular space] <-> Inosine [periplasm]

683. Inosine Transport in via Proton Symport, Reversible, periplasmatic (INSt2pp)
   H+ [periplasm] + Inosine [periplasm] <-> H+ [cytosol] + Inosine [cytosol]

684. Indanyl Glucuronide M1 diffusion extracellular to periplasm (INV_M1tex)
   Indanyl Glucuronide M1 [extracellular space] <-> Indanyl Glucuronide M1 [periplasm]

685. Glucuronate transport in via proton symport Indanyl Glucuronide M1, periplasmatic (INV_M1t2pp)
   H+ [periplasm] + Indanyl Glucuronide M1 [periplasm] -> H+ [cytosol] + Indanyl Glucuronide M1 [cytosol]

686. beta-glucuronidase reaction product export Indinavir, periplasmatic (INVtepp)
   Indinavir [cytosol] -> Indinavir [periplasm]

687. Indinavir diffusion extracellular to periplasm (INVtex)
   Indinavir [extracellular space] <-> Indinavir [periplasm]

688. Isethionic acid diffusion extracellular to periplasm (ISETACtex)
   Isethionic acid [extracellular space] <-> Isethionic acid [periplasm]

689. isethionate transport via ABC system, periplasmatic (ISETACabcpp)
   ATP [cytosol] + H2O [cytosol] + Isethionic acid [periplasm] -> ADP [cytosol] + H+ [cytosol] + Isethionic acid [cytosol] + phosphate [cytosol]

690. Isoniazid diffusion extracellular to periplasm (ISNZDtex)
   Isoniazid [extracellular space] <-> Isoniazid [periplasm]

691. Isoniazid permease, periplasmatic (ISNZDppp)
   Isoniazid [periplasm] <-> Isoniazid [cytosol]

692. Isosorbide 5-Mononitrate 2-Beta-D-Glucuronide diffusion extracellular to periplasm (ISOSORBIDE_5MN_GLCtex)
   Isosorbide 5-Mononitrate 2-Beta-D-Glucuronide [extracellular space] <-> Isosorbide 5-Mononitrate 2-Beta-D-Glucuronide [periplasm]

693. Glucuronate transport in via proton symport Isosorbide 5-Mononitrate 2-Beta-D-Glucuronide, periplasmatic (ISOSORBIDE_5MN_GLCt2pp)
   H+ [periplasm] + Isosorbide 5-Mononitrate 2-Beta-D-Glucuronide [periplasm] -> H+ [cytosol] + Isosorbide 5-Mononitrate 2-Beta-D-Glucuronide [cytosol]

694. beta-glucuronidase reaction product export Isosorbide 5-Mononitrate, periplasmatic (ISOSORBIDE_5MNtepp)
   Isosorbide 5-Mononitrate [cytosol] -> Isosorbide 5-Mononitrate [periplasm]

695. Isosorbide 5-Mononitrate  diffusion extracellular to periplasm (ISOSORBIDE_5MNtex)
   Isosorbide 5-Mononitrate [extracellular space] <-> Isosorbide 5-Mononitrate [periplasm]

696. Ketoprofen Glucuronide diffusion extracellular to periplasm (KPROFEN_GLCtex)
   Ketoprofen Glucuronide [extracellular space] <-> Ketoprofen Glucuronide [periplasm]

697. Glucuronate transport in via proton symport Ketoprofen Glucuronide, periplasmatic (KPROFEN_GLCt2pp)
   H+ [periplasm] + Ketoprofen Glucuronide [periplasm] -> H+ [cytosol] + Ketoprofen Glucuronide [cytosol]

698. beta-glucuronidase reaction product export Ketoprofen (2-(3-Benzoylphenyl)Propionic Acid), periplasmatic (KPROFENtepp)
   Ketoprofen (2-(3-Benzoylphenyl)Propionic Acid) [cytosol] -> Ketoprofen (2-(3-Benzoylphenyl)Propionic Acid) [periplasm]

699. Ketoprofen (2-(3-Benzoylphenyl)Propionic Acid) diffusion extracellular to periplasm (KPROFENtex)
   Ketoprofen (2-(3-Benzoylphenyl)Propionic Acid) [extracellular space] <-> Ketoprofen (2-(3-Benzoylphenyl)Propionic Acid) [periplasm]

700. potassium diffusion extracellular to periplasm (Ktex)
   potassium [extracellular space] <-> potassium [periplasm]

701. potassium transport via uniport reversible (facilitated diffusion), periplasmatic (Kt1rpp)
   potassium [periplasm] <-> potassium [cytosol]

702. potassium proton antiporter irreversible, periplasmatic (Kt3pp)
   H+ [periplasm] + potassium [cytosol] -> H+ [cytosol] + potassium [periplasm]

703. Lactulose diffusion extracellular to periplasm (LACTLtex)
   Lactulose [extracellular space] <-> Lactulose [periplasm]

704. Lactulose transport via proton symport, periplasmatic (LACTLtpp)
   H+ [periplasm] + Lactulose [periplasm] <-> H+ [cytosol] + Lactulose [cytosol]

705. D-lactate diffusion extracellular to periplasm (LAC_Dtex)
   D-lactate [extracellular space] <-> D-lactate [periplasm]

706. D-Lactate Transport via Proton Symport, periplasmatic (D_LACt2pp)
   H+ [periplasm] + D-lactate [periplasm] <-> H+ [cytosol] + D-lactate [cytosol]

707. L-lactate diffusion extracellular to periplasm (LAC_Ltex)
   L-lactate [extracellular space] <-> L-lactate [periplasm]

708. L-Lactate Reversible Transport via Proton Symport, periplasmatic (L_LACt2rpp)
   H+ [periplasm] + L-lactate [periplasm] <-> H+ [cytosol] + L-lactate [cytosol]

709. Lactose diffusion extracellular to periplasm (LCTStex)
   Lactose [extracellular space] <-> Lactose [periplasm]

710. lactose transport via ABC system (import), periplasmatic (LCTSabcpp)
   ATP [cytosol] + H2O [cytosol] + Lactose [periplasm] -> ADP [cytosol] + H+ [cytosol] + Lactose [cytosol] + phosphate [cytosol]

711. Lactose transport via proton symport, periplasmatic (LCTStpp)
   H+ [periplasm] + Lactose [periplasm] <-> H+ [cytosol] + Lactose [cytosol]

712. L-cysteate(1-) diffusion extracellular to periplasm (LCYSTtex)
   L-cysteate(1-) [extracellular space] <-> L-cysteate(1-) [periplasm]

713. L-cysteate transport via ABC system, periplasmatic (LCYSTabcpp)
   L-cysteate(1-) [periplasm] + ATP [cytosol] + H2O [cytosol] -> L-cysteate(1-) [cytosol] + ADP [cytosol] + H+ [cytosol] + phosphate [cytosol]

714. L-leucine diffusion extracellular to periplasm (LEU_Ltex)
   L-leucine [extracellular space] <-> L-leucine [periplasm]

715. L-leucine transport via ABC system, periplasmatic (LEUabcpp)
   ATP [cytosol] + H2O [cytosol] + L-leucine [periplasm] -> ADP [cytosol] + H+ [cytosol] + L-leucine [cytosol] + phosphate [cytosol]

716. L-leucine reversible transport via proton symport, periplasmatic (LEUt2rpp)
   H+ [periplasm] + L-leucine [periplasm] <-> H+ [cytosol] + L-leucine [cytosol]

717. beta-glucuronidase reaction product export Losartan-E3174/ losartan-M6, periplasmatic (LST4EXPtepp)
   Losartan-E3174/ losartan-M6 [cytosol] -> Losartan-E3174/ losartan-M6 [periplasm]

718. Losartan-E3174/ losartan-M6 diffusion extracellular to periplasm (LST4EXPtex)
   Losartan-E3174/ losartan-M6 [extracellular space] <-> Losartan-E3174/ losartan-M6 [periplasm]

719. Losartan-N1-glucuronide diffusion extracellular to periplasm (LSTN1GLUCtex)
   Losartan-N1-glucuronide [extracellular space] <-> Losartan-N1-glucuronide [periplasm]

720. Glucuronate transport in via proton symport Losartan-N1-glucuronide, periplasmatic (LSTN1GLUCt2pp)
   H+ [periplasm] + Losartan-N1-glucuronide [periplasm] -> H+ [cytosol] + Losartan-N1-glucuronide [cytosol]

721. Losartan-M4 (glucuronide derivative) diffusion extracellular to periplasm (LSTNM4tex)
   Losartan-M4 (glucuronide derivative) [extracellular space] <-> Losartan-M4 (glucuronide derivative) [periplasm]

722. Glucuronate transport in via proton symport Losartan-M4 (glucuronide derivative), periplasmatic (LSTNM4t2pp)
   H+ [periplasm] + Losartan-M4 (glucuronide derivative) [periplasm] -> H+ [cytosol] + Losartan-M4 (glucuronide derivative) [cytosol]

723. Losartan-N2-glucuronide / Losartan-M7 diffusion extracellular to periplasm (LSTNM7tex)
   Losartan-N2-glucuronide / Losartan-M7 [extracellular space] <-> Losartan-N2-glucuronide / Losartan-M7 [periplasm]

724. Glucuronate transport in via proton symport Losartan-N2-glucuronide / Losartan-M7, periplasmatic (LSTNM7t2pp)
   H+ [periplasm] + Losartan-N2-glucuronide / Losartan-M7 [periplasm] -> H+ [cytosol] + Losartan-N2-glucuronide / Losartan-M7 [cytosol]

725. beta-glucuronidase reaction product export Losartan, periplasmatic (LSTNtepp)
   Losartan [cytosol] -> Losartan [periplasm]

726. Losartan diffusion extracellular to periplasm (LSTNtex)
   Losartan [extracellular space] <-> Losartan [periplasm]

727. Glycodeoxycholic Acid diffusion extracellular to periplasm (M01989tex)
   Glycodeoxycholic Acid [extracellular space] <-> Glycodeoxycholic Acid [periplasm]

728. Maltohexaose diffusion extracellular to periplasm (MALTHXtex)
   Maltohexaose [extracellular space] <-> Maltohexaose [periplasm]

729. maltohexaose transport via ABC system, periplasmatic (MALTHXabcpp)
   ATP [cytosol] + H2O [cytosol] + Maltohexaose [periplasm] -> ADP [cytosol] + H+ [cytosol] + Maltohexaose [cytosol] + phosphate [cytosol]

730. maltotriose diffusion extracellular to periplasm (MALTTRtex)
   maltotriose [extracellular space] <-> maltotriose [periplasm]

731. Maltotriose transport via ABC system, periplasmatic (MALTTRabcpp), EC 3.6.3
   ATP [cytosol] + H2O [cytosol] + maltotriose [periplasm] -> ADP [cytosol] + H+ [cytosol] + maltotriose [cytosol] + phosphate [cytosol]

732. Maltose diffusion extracellular to periplasm (MALTtex)
   Maltose [extracellular space] <-> Maltose [periplasm]

733. maltose transport via ABC system, periplasmatic (MALTabcpp), EC 3.6.3.19
   ATP [cytosol] + H2O [cytosol] + Maltose [periplasm] -> ADP [cytosol] + H+ [cytosol] + Maltose [cytosol] + phosphate [cytosol]

734. maltose transport via PEP:Pyr PTS, periplasmatic (MALTptspp)
   Maltose [periplasm] + Phosphoenolpyruvate [cytosol] -> Maltose 6-phosphate [cytosol] + Pyruvate [cytosol]

735. (S)-malate(2-) diffusion extracellular to periplasm (MAL_Ltex)
   L-malate [extracellular space] <-> L-malate [periplasm]

736. Malate transport via proton symport (2 H), periplasmatic (MALt2_2pp)
   2 H+ [periplasm] + L-malate [periplasm] -> 2 H+ [cytosol] + L-malate [cytosol]

737. L-malate reversible transport via proton symport, periplasmatic (MALt2rpp)
   H+ [periplasm] + L-malate [periplasm] <-> H+ [cytosol] + L-malate [cytosol]

738. D-Mannose 6-phosphate diffusion extracellular to periplasm (MAN6Ptex)
   D-Mannose 6-phosphate [extracellular space] <-> D-Mannose 6-phosphate [periplasm]

739. Mannose-6-phosphate transport via phosphate antiport, periplasmatic (MAN6Pt6_2pp)
   D-Mannose 6-phosphate [periplasm] + 2 phosphate [cytosol] -> D-Mannose 6-phosphate [cytosol] + 2 phosphate [periplasm]

740. mannotriose (beta-1,4) diffusion extracellular to periplasm (MANTRtex)
   mannotriose (beta-1,4) [extracellular space] <-> mannotriose (beta-1,4) [periplasm]

741. mannotriose transport via ABC transporter, periplasmatic (MANTRabcpp)
   ATP [cytosol] + H2O [cytosol] + mannotriose (beta-1,4) [periplasm] -> ADP [cytosol] + H+ [cytosol] + mannotriose (beta-1,4) [cytosol] + phosphate [cytosol]

742. D-Mannose diffusion extracellular to periplasm (MANtex)
   D-Mannose [extracellular space] <-> D-Mannose [periplasm]

743. mannose transport via ABC transporter, periplasmatic (MANabcpp)
   ATP [cytosol] + H2O [cytosol] + D-Mannose [periplasm] -> ADP [cytosol] + H+ [cytosol] + D-Mannose [cytosol] + phosphate [cytosol]

744. D-mannose transport via PEP:Pyr PTS, periplasmatic (MANptspp)
   D-Mannose [periplasm] + Phosphoenolpyruvate [cytosol] -> D-Mannose 6-phosphate [cytosol] + Pyruvate [cytosol]

745. Midazolam-Glucuronide diffusion extracellular to periplasm (MDZGLCtex)
   Midazolam-Glucuronide [extracellular space] <-> Midazolam-Glucuronide [periplasm]

746. Glucuronate transport in via proton symport Midazolam-glucuronide, periplasmatic (MDZGLCt2pp)
   H+ [periplasm] + Midazolam-Glucuronide [periplasm] -> H+ [cytosol] + Midazolam-Glucuronide [cytosol]

747. Midazolam Glucuronide diffusion extracellular to periplasm (MDZ_GLCtex)
   Midazolam Glucuronide [extracellular space] <-> Midazolam Glucuronide [periplasm]

748. Glucuronate transport in via proton symport Midazolam Glucuronide, periplasmatic (MDZ_GLCt2pp)
   H+ [periplasm] + Midazolam Glucuronide [periplasm] -> H+ [cytosol] + Midazolam Glucuronide [cytosol]

749. beta-glucuronidase reaction product export Midazolam, periplasmatic (MDZtepp)
   Midazolam [cytosol] -> Midazolam [periplasm]

750. Midazolam diffusion extracellular to periplasm (MDZtex)
   Midazolam [extracellular space] <-> Midazolam [periplasm]

751. Melibiose diffusion extracellular to periplasm (MELIBtex)
   Melibiose [extracellular space] <-> Melibiose [periplasm]

752. Melibiose transport in via symport, reversible, periplasmatic (MELIBt2rpp)
   H+ [periplasm] + Melibiose [periplasm] <-> H+ [cytosol] + Melibiose [cytosol]

753. methanol diffusion extracellular to periplasm (MEOHtex)
   methanol [extracellular space] <-> methanol [periplasm]

754. Methanol Diffusion, periplasmatic (MEOHt2pp)
   methanol [periplasm] <-> methanol [cytosol]

755. L-methionyl-L-alanine diffusion extracellular to periplasm (METALAtex)
   L-methionyl-L-alanine [extracellular space] <-> L-methionyl-L-alanine [periplasm]

756. L-methionyl-L-alanine transport via ABC system, periplasmatic (METALAabcpp)
   ATP [cytosol] + H2O [cytosol] + L-methionyl-L-alanine [periplasm] -> ADP [cytosol] + H+ [cytosol] + L-methionyl-L-alanine [cytosol] + phosphate [cytosol]

757. L-methionine-R-sulfoxide diffusion extracellular to periplasm (METSOX_R_Ltex)
   L-methionine-R-sulfoxide [extracellular space] <-> L-methionine-R-sulfoxide [periplasm]

758. L-methionine R-oxide transport via ABC system, periplasmatic (METSOX2abcpp)
   ATP [cytosol] + H2O [cytosol] + L-methionine-R-sulfoxide [periplasm] -> ADP [cytosol] + H+ [cytosol] + L-methionine-R-sulfoxide [cytosol] + phosphate [cytosol]

759. L-Methionine Sulfoxide diffusion extracellular to periplasm (METSOX_S_Ltex)
   L-Methionine Sulfoxide [extracellular space] <-> L-Methionine Sulfoxide [periplasm]

760. L-methionine S-oxide transport via ABC system, periplasmatic (METSOX1abcpp)
   ATP [cytosol] + H2O [cytosol] + L-Methionine Sulfoxide [periplasm] -> ADP [cytosol] + H+ [cytosol] + L-Methionine Sulfoxide [cytosol] + phosphate [cytosol]

761. D-Methionine diffusion extracellular to periplasm (MET_Dtex)
   D-Methionine [extracellular space] <-> D-Methionine [periplasm]

762. D-methionine transport via ABC system, periplasmatic (METDabcpp)
   ATP [cytosol] + H2O [cytosol] + D-Methionine [periplasm] -> ADP [cytosol] + H+ [cytosol] + D-Methionine [cytosol] + phosphate [cytosol]

763. L-methionine diffusion extracellular to periplasm (MET_Ltex)
   L-methionine [extracellular space] <-> L-methionine [periplasm]

764. L-methionine transport via ABC system, periplasmatic (METabcpp)
   ATP [cytosol] + H2O [cytosol] + L-methionine [periplasm] -> ADP [cytosol] + H+ [cytosol] + L-methionine [cytosol] + phosphate [cytosol]

765. magnesium diffusion extracellular to periplasm (MG2tex)
   magnesium [extracellular space] <-> magnesium [periplasm]

766. magnesium transport via ABC system, periplasmatic (MG2abcpp)
   ATP [cytosol] + H2O [cytosol] + magnesium [periplasm] -> ADP [cytosol] + H+ [cytosol] + magnesium [cytosol] + phosphate [cytosol]

767. magnesium transport in/out via permease (no H+), periplasmatic (MGt5pp)
   magnesium [cytosol] <-> magnesium [periplasm]

768. Misonidazole Glucuronide diffusion extracellular to periplasm (MISO_GLCtex)
   Misonidazole Glucuronide [extracellular space] <-> Misonidazole Glucuronide [periplasm]

769. Glucuronate transport in via proton symport Misonidazole Glucuronide, periplasmatic (MISO_GLCt2pp)
   H+ [periplasm] + Misonidazole Glucuronide [periplasm] -> H+ [cytosol] + Misonidazole Glucuronide [cytosol]

770. beta-glucuronidase reaction product export Misonidazole, periplasmatic (MISOtepp)
   Misonidazole [cytosol] -> Misonidazole [periplasm]

771. Misonidazole diffusion extracellular to periplasm (MISOtex)
   Misonidazole [extracellular space] <-> Misonidazole [periplasm]

772. Menaquinone Secretion/ Uptake (Menaquinone 8), periplasmatic (MK8tpp)
   Menaquinone 8 [cytosol] <-> Menaquinone 8 [periplasm]

773. Menaquinone 8 diffusion extracellular to periplasm (MQN8tex)
   Menaquinone 8 [extracellular space] <-> Menaquinone 8 [periplasm]

774. Mn2+ diffusion extracellular to periplasm (MN2tex)
   Mn2+ [extracellular space] <-> Mn2+ [periplasm]

775. manganese transport via ABC system, periplasmatic (MNabcpp)
   ATP [cytosol] + H2O [cytosol] + Mn2+ [periplasm] -> ADP [cytosol] + H+ [cytosol] + Mn2+ [cytosol] + phosphate [cytosol]

776. manganese transport in via proton symport, periplasmatic (MNt2pp)
   H+ [periplasm] + Mn2+ [periplasm] -> H+ [cytosol] + Mn2+ [cytosol]